Glutathione metabolism in Paracoccus yeei ATCC BAA-599
Subsystem of AGORA 1.03 Paracoccus yeei ATCC BAA-599, a genome-scale metabolic model of Paracoccus yeei ATCC BAA-599. It holds 7 reactions and 10 genes.

- L-3-Cyanoalanine + L-glutamate(1-) + proton ⇌ gamma-Glutamyl-beta-cyanoalanine + Water in the cytosol. (5-Glutamyl)-peptide:amino-acid 5-glutamyltransferase, encoded by g.242186.CDS.2529.
- L-3-Cyanoalanine + L-glutamate(1-) + 2 proton → gamma-Glutamyl-3-aminopropiononitrile + carbon dioxide + Water in the cytosol. (5-Glutamyl)-peptide:amino-acid 5-glutamyltransferase, encoded by g.242186.CDS.2529.
- L-cysteinylglycine + Water → L-cysteine + Glycine in the cytosol. Alanyl Aminopeptidase (Cys-Gly) (EC 3.4.11.1, 3.4.11.2, 3.4.11.23), encoded by g.242186.CDS.445 or g.242186.CDS.1481 or g.242186.CDS.2066 or g.242186.CDS.1196 or g.242186.CDS.959.
- ATP + L-cysteine + L-glutamate(1-) → ADP + gamma-L-Glutamyl-L-cysteine + proton + hydrogenphosphate in the cytosol. Gamma-Glutamylcysteine Synthetase (EC 6.3.2.2), encoded by g.242186.CDS.555.
- ATP + gamma-L-Glutamyl-L-cysteine + Glycine → ADP + Reduced glutathione + proton + hydrogenphosphate in the cytosol. Glutathione Synthetase (EC 6.3.2.3), encoded by g.242186.CDS.616 or g.242186.CDS.1735.
- 2 Reduced glutathione + Nicotinamide adenine dinucleotide phosphate ⇌ Oxidized glutathione + proton + Nicotinamide adenine dinucleotide phosphate - reduced in the cytosol. glutathione disulfide reductase, encoded by g.242186.CDS.1068.
- L-cysteinylglycine + L-glutamate(1-) → Reduced glutathione + Water in the cytosol. Gamma-glutamyltransferase, encoded by g.242186.CDS.2529.